model_Formicicum_BIT2 (pg42876/Formicicum_project): genome-scale metabolic model of an organism or community that the file does not name
File BIT_model.xml in the GitHub repository pg42876/Formicicum_project.

The model has 2446 reactions, 2748 metabolites and 554 genes. Metabolites by compartment: cytosol 1827, mitochondria 269, periplasm 247, extracellular space 172, chloroplast 89, peroxisome/glyoxysome 68, nucleus 35, endoplasmic reticulum 16, golgi apparatus 8, thylakoid 5, vacuole 5, thylakoid membrane 2, cytochrome complex 2, wildtype staph aureus 2, lysosome 1.
The model file names no subsystems; reactions are grouped by the subsystem or pathway that their identifiers have in BiGG, VMH, KEGG or MetaCyc, so a group may be only a fragment of its pathway.

Subsystems (reactions, genes):
- Transport, Inner Membrane: 138, 34
- Transport: 134, 62
- Cofactor and Prosthetic Group Biosynthesis: 127, 116
- Reactions with no subsystem: 113, 78
- Cell Envelope Biosynthesis: 78, 39
- Nucleotide Salvage Pathway: 74, 31
- Alternate Carbon Metabolism: 71, 54
- Inorganic Ion Transport and Metabolism: 55, 33
- Fatty Acid Metabolism: 53, 10
- Transport, extracellular: 47, 22
- Amino Acid Metabolism: 46, 27
- PHAs Metabolism: 46, 5
- Arginine and proline metabolism: 45, 31
- Oxidative Phosphorylation: 41, 21
- Valine, leucine, and isoleucine metabolism: 38, 28
- Tyrosine, Tryptophan, and Phenylalanine Metabolism: 34, 36
- Pyruvate metabolism: 32, 16
- Fatty acid synthesis: 30, 0
- Fatty acid degradation, peroxisome: 29, 1
- Lipopolysaccharide Biosynthesis / Recycling: 28, 15
- Lipid Metabolism: 28, 1
- Purine and Pyrimidine Biosynthesis: 26, 28
- Carbohydrates and related molecules: 25, 7
- Methionine Metabolism: 24, 14
- Cysteine Metabolism: 24, 16
- Vitamins & Cofactor Biosynthesis: 23, 12
- tRNA charging: 21, 20
- Glycolysis / Gluconeogenesis: 21, 20
- Citric Acid Cycle: 20, 20
- Membrane Lipid Metabolism: 20, 4
- Fatty acid activation: 20, 5
- Fatty acid biosynthesis: 19, 1
- Histidine metabolism: 18, 15
- Cofactor and Prosthetic Group Metabolism: 18, 16
- EICOSANOID METABOLISM: 17, 3
- Lipid & Cell Wall Metabolism: 16, 15
- Amino acids and related molecules: 16, 19
- Transport, solvent extrusion: 16, 0
- Vitamins and Cofactor Biosynthesis: 16, 18
- Porphyrin and chlorophyll metabolism: 15, 14
- Purine metabolism: 15, 5
- ATP-driven transport: 14, 20
- Nitrogen metabolism: 14, 18
- Methanogenesis: 13, 20
- Vitamin B12 and protoheme metabolism: 13, 14
- Coenzyme B Biosynthesis: 12, 9
- Energy Metabolism: 12, 9
- Glutamate metabolism: 12, 20
- Lysine metabolism: 12, 10
- Threonine and Lysine Metabolism: 12, 23
- Nucleotide Metabolism: 11, 6
- Alanine and Aspartate Metabolism: 11, 13
- Lipids: 11, 7
- Sulfolipid Biosynthesis: 11, 4
- Transport, ABC system: 11, 0
- Butanoate metabolism: 11, 4
- Central Metabolism: 11, 16
- Tyrosine metabolism: 10, 3
- Selenoamino acid metabolism: 10, 7
- Glycine, serine and threonine metabolism: 10, 8
- Aromatic Acid Breakdown: 10, 5
- Glyoxylate and dicarboxylate metabolism: 9, 9
- Glycerophospholipid metabolism: 9, 4
- Tryptophan metabolism: 9, 8
- Pyrimidine metabolism: 9, 10
- Propanoate metabolism: 8, 7
- Valine, leucine and isoleucine degradation: 8, 4
- Aromatic Compound degradation: 8, 8
- Amino acid metabolism: Alanine, Aspartate and Glutamate metabolism: 8, 5
- Complex Alcohol Metabolism: 8, 3
- Alternate Carbon and Nitrogen source, Amines and Polyamines Metabolism: 8, 4
- Phenylalanine, tyrosine and tryptophan biosynthesis: 7, 6
- Lysine biosynthesis: 7, 7
- Glycine and Serine Metabolism: 7, 8
- Fatty Acid Degradation: 7, 5
- Cholesterol degradation: 6, 6
- Aminosugar metabolism: 6, 10
- Amino acid metabolism: Lysine biosynthesis: 6, 6
- Fatty acid degradation, mitochondria: 6, 1
- Carbohydrate Metabolism: 6, 10
- Alanine, aspartate and glutamate metabolism: 6, 5
- Amino acid metabolism: Valine, Leucine and Isoleucine biosynthesis: 6, 6
- Polyprenyl Metabolism: 5, 3
- Biosynthesis of steroids: Terpenoid backbone synthesis: 5, 1
- Sterol Biosynthesis: 5, 2
- TCA cycle: 5, 7
- Other Amino Acid Metabolism: 5, 4
- Cell Wall/Membrane/Envelope Metabolism: 5, 4
- NAD Metabolism: 5, 4
- Fructose and mannose metabolism: 5, 8
- Carotenoid biosynthesis: 5, 3
- Inositol phosphate metabolism: 4, 4
- Oxidoreduction of electron transfer metabolites: 4, 7
- Nicotinate and nicotinamide metabolism: 4, 4
- Cofactor biosynthesis: Vitamin B12: 4, 3
- Galactoglycerolipid metabolism: 4, 3
- Thiamine metabolism: 4, 2
- Photosynthesis/respiration: 4, 0
- Nucleotides: 4, 3
- Bile Acid Biosynthesis: 4, 2
- Iron uptake and metabolism: 4, 0
- Folate Metabolism: 4, 3
- Alternate Carbon, Levulinate Metabolism: 4, 5
- Anaplerotic Reactions: 4, 5
- Amino acid metabolism: Cysteine and Methionine metabolism: 4, 4
- C5-Branched dibasic acid metabolism: 4, 2
- Urea cycle/amino group metabolism: 4, 7
- Metabolism of other amino acids: Selenoamino acid metabolism: 4, 4
- Cysteine and methionine metabolism: 4, 3
- 4 hydroxyphenylacetate catabolism: 3, 2
- Phenylalanine metabolism: 3, 3
- Glycolysis: 3, 1
- Pentose phosphate pathway: 3, 3
- Terpenoid backbone biosynthesis: 3, 3
- Transport, Outer Membrane: 3, 1
- Membrane bioenergetics: 3, 1
- Inositol Metabolism: 3, 3
- Secondary transporters: 3, 4
- Riboflavin metabolism: 3, 3
- Methylglyoxal Metabolism: 3, 3
- Transport, Outer Membrane Porin: 3, 2
- beta-Alanine metabolism: 3, 3
- Mycolic Acid Biosynthesis: 3, 0
- ROS Detoxification: 3, 2
- Pyrimidine catabolism: 3, 2
- Cofactor and Prosthetic Group Biosynthesis, FeS clusters metabolism: 3, 3
- Redox Metabolism: 3, 3
- Valine, leucine and isoleucine biosynthesis: 3, 1
- Stickland Reaction: 3, 6
- Cell Envelope Biosynthesis, O antigen Biosynthesis: 3, 3
- Ascorbate and aldarate metabolism: 3, 1
- Sulfite metabolism: 3, 1
- Fatty acid elongation in mitochondria: 3, 1
- Fatty acid oxidation: 3, 1
- Membrane Metabolism: 3, 0
- Tetrahydramethanopterin Biosynthesis: 2, 2
- Coenzymes and prosthetic groups: 2, 5
- Aminosugars metabolism: 2, 7
- Fatty acid elongation: 2, 0
- Cofactor biosynthesis: Biotin biosynthesis: 2, 0
- VITAMIN A METABOLISM: 2, 1
- Alternate Carbon: 2, 2
- Cofactor and Prosthetic Group Biosynthesis, Porphyrin and Chlorophyll Metabolism: 2, 2
- Glycerolipid metabolism: 2, 2
- Respiratory chain: 2, 0
- 1 2 Propanediol Catabolism: 2, 2
- Aromatic Compounds Degradation, B Ketoadipate pathway: 2, 2
- Cell wall: 2, 0
- Cofactor biosynthesis: Thiamine (B1): 2, 2
- Cofactor biosynthesis: Lipoate biosynthesis: 2, 0
- Amino acid metabolism: Proline and Arginine metabolism: 2, 3
- Nucleotide sugar metabolism: 2, 5
- Cholesterol metabolism: 2, 4
- Steroid biosynthesis: 2, 2
- Peptidoglycan Metabolism: 2, 1
- Nitrate Reduction Pathway: 2, 0
- Wood Ljungadhl Pathway: 2, 1
- Sphingolipid metabolism: 2, 1
- Nucleotide sugars metabolism: 2, 6
- Nitrite metabolism: 2, 3
- Terpenoid Biosynthesis: 2, 5
- Galactose metabolism: 2, 2
- Tetrahydrobiopterin: 2, 2
- Alternate Carbon and Nitrogen source, Ectoine Metabolism: 2, 3
- Amino acid metabolism: Aminoacyl-tRNA biosynthesis: 2, 2
- Alginate biosynthesis: 2, 7
- Other function: 2, 2
- Murein Recycling: 2, 3
- Limonene and pinene degradation: 2, 1
- Pantothenate and CoA biosynthesis: 2, 2
- Ascorbate metabolism: 2, 4
- UREA CYCLE: 2, 1
- Arabinogalactan biosynthesis: 2, 3
- Steroid Metabolism: 2, 1
- Channel-type facilitator: 2, 2
- Quinone Biosynthesis: 2, 2
- Purine synthesis: 2, 1
- mycobactin biosynthesis: 2, 0
- iron metabolism: 2, 5
- Ubiquinone and other pterpenoids biosynthesis: 2, 1
- Energy Production and Conversion: 2, 2
- Glycolysis / Gluconeogenesis;Carbon fixation: 2, 1
- Sulfur metabolism: 2, 1
- Glutathione metabolism: 2, 1
- TCA cycle;Oxidative phosphorylation: 1, 0
- Transport: Thylakoid Membrane: 1, 1
- Fatty acid metabolism        (octadecanoic acid; c18:0): 1, 0
- Gluconeogenesis: 1, 1
- Fatty acid metabolism       (hexadecanoic acid; c16:0): 1, 0
- Amino acid metabolism: Lysine degradation: 1, 1
- Biosynthesis of steroids: Ubiquinone/Terpenoid-quinone biosynthesis: 1, 1
- Fatty acid biosynthesis     (heptadecenoic acid; c17:1): 1, 1
- Fatty acid biosynthesis     (pentadecanoic acid; c15:0): 1, 1
- Methane metabolism: 1, 3
- Plastoquinol biosynthesis: 1, 0
- Sterol Metabolism: 1, 2
- Ubiquinone Biosynthesis: 1, 4
- Fatty acid biosynthesis             (decanoic acid; c10:0): 1, 1
- Fatty acid biosynthesis     (pentadecenoic acid; c15:1): 1, 1
- Biomass Equation: 1, 1
- Aromatic Compounds Degradation, Phenylacetyl CoA Catabolom: 1, 2
- Thiamin Biosynthesis: 1, 1
- Fatty acid metabolism       (heptadecenoic acid; c17:1): 1, 0
- aminophosphonate metabolism: 1, 1
- Calvin cycle/Pentose phosphate pathway: 1, 1
- tRNA Metabolism: 1, 1
- Peptidoglycan biosynthesis: 1, 1
- Fatty acid biosynthesis      (octadecenoic acid; c18:1): 1, 1
- Nucleotides and nucleic acids: 1, 0
- Biomass and maintenance functions: 1, 3
- Fatty acid metabolism      (pentadecanoic acid; c15:0): 1, 0
- Folate biosynthesis: 1, 1
- CoA Biosynthesis: 1, 1
- Fatty acid biosynthesis          (eicosanoic acid; c20:0): 1, 1
- queuosine biosynthesis: 1, 3
- Fatty acid biosynthesis         (undecanoic acid; c11:0): 1, 1
- Fatty acid biosynthesis         (dodecanoic acid; c12:0): 1, 1
- Fatty acid biosynthesis      (hexadecenoic acid; c16:1): 1, 1
- Glycolysis/Gluconeogensis/Butanoate metabolism: 1, 3
- Fatty acid biosynthesis      (octadecanoic acid; c18:0): 1, 1
- Glyoxylate Metabolism: 1, 2
- Cofactor biosynthesis: Nicotinate and Nicotinamide metabolism: 1, 1
- IMP Biosynthesis: 1, 0
- Photosynthesis: 1, 0
- Hydrogen production: 1, 0
- Fatty acid metabolism           (dodecanoic acid; c12:0): 1, 0
- Lipopolysaccharide/O-antigen Biosynthesis: 1, 1
- UTP/CTP de novo Synthesis: 1, 1
- NAD Biosynthesis: 1, 1
- CoA Catabolism: 1, 1
- Pentose and glucuronate interconversions: 1, 1
- Heavy Metal Tolerance: 1, 2
- Fatty acid biosynthesis           (tridecanoic acid; c13:0): 1, 1
- Alternate Carbon, Ascorbate and Aldarate Metabolism: 1, 1
- Amino sugar and nucleotide sugar metabolism: 1, 5
- Fatty acid metabolism       (heptadecanoic acid; c17:0): 1, 0
- L-alpha-aminoadipic acid (L-AAA) biosynthesis: 1, 2
- Fatty acid biosynthesis       (tetradecanoic acid; c14:0): 1, 1
- Citrate cycle (TCA cycle): 1, 2
- Pyrimidine Biosynthesis: 1, 0
- PHB byosynthesis: 1, 1
- ORN transport: 1, 0
- Fatty acid metabolism       (hexadecenoic acid; c16:1): 1, 0
- Alternate Carbon, Butanediol Metabolism: 1, 0
- Mycolic acid pathway: 1, 1
- Alternate Carbon and Nitrogen source, Dipeptide Metabolism: 1, 1
- Starch and sucrose metabolism: 1, 4
- Fatty acid biosynthesis      (hexadecanoic acid; c16:0): 1, 1
- Alternate Carbon and Nitrogen source, D Amino acids Metabolism: 1, 1
- One carbon pool by folate: 1, 2
- Fatty acid metabolism        (tetradecanoic acid; c14:0): 1, 0
- Biotin metabolism: 1, 1
- Glycine, serine and threonine metabolism;Lysine biosynthesis: 1, 1
- Teichoic acid biosynthesis: 1, 1
- Cofactor biosynthesis: Folate biosynthesis: 1, 1
- Fatty acid metabolism        (octadecenoic acid; c18:1): 1, 0
- Cplx Carb: 1, 1
- Transport of unknown mechanism: 1, 1
- Transport, Mitochondrial: 1, 1
- Fatty acid biosynthesis     (nonadecenoic acid; c19:1): 1, 1
- Amino acid metabolism: Glycine, Serine and Threonine metabolism: 1, 1
- Amino acid metabolism: Homoserine biosynthesis: 1, 1
- Transport, Endoplasmic Reticular: 1, 1
- Urea cycle and metabolism of amino groups: 1, 1
- Fatty acid metabolism           (decanoic acid; c10:0): 1, 0
- Phosphoglycerolipid metabolism: 1, 1
- Fatty acid biosynthesis             (nonanoic acid; c9:0): 1, 1
- Fatty acid biosynthesis     (nonadecanoic acid; c19:0): 1, 1
- Murein Biosynthesis: 1, 1
- Phosphonate and phosphinate metabolism: 1, 1
- Pyrimidine synthesis: 1, 1
- Fatty acid biosynthesis     (heptadecanoic acid; c17:0): 1, 1
- Transport, Lysosomal: 1, 1
- Aromatic Compounds Degradation, Nicotinic acid pathway: 1, 1
- Glycolysis/Gluconeogenesis/Entner-Doudoroff pathway: 1, 1